A KEGG organism pathway
Organism: Cronobacter malonaticus LMG 23826 (Prokaryotes > Bacteria > Enterobacteria > Cronobacter) (part 2 of 3)
Derived from the reference map by orthology, which does not show that the pathway is active here.

Reaction sequence 15:
(3) Amylose <=> Starch (R02110, EC 2.4.1.18). Catalysed by 1,4-alpha-glucan branching enzyme: AFK66_001255.
(4) Starch <=> Maltodextrin. Starch + n H2O <=> (n+1) Maltodextrin (R11261, EC 3.2.1.68). Catalysed by isoamylase: AFK66_020160.
(5) Maltodextrin <=> 1-alpha-D-[(1->4)-alpha-D-Glucosyl](n-1)-alpha-D-glucopyranoside (R01824, EC 5.4.99.15). Catalysed by (1->4)-alpha-D-glucan 1-alpha-D-glucosylmutase: AFK66_020165.
(6) 1-alpha-D-[(1->4)-alpha-D-Glucosyl](n-1)-alpha-D-glucopyranoside <=> alpha,alpha-Trehalose. 1-alpha-D-[(1->4)-alpha-D-Glucosyl](n-1)-alpha-D-glucopyranoside + H2O <=> alpha,alpha-Trehalose + Maltodextrin (R11256, EC 3.2.1.141). Catalysed by maltooligosyltrehalose trehalohydrolase: AFK66_020170.

Reaction sequence 16:
(1) L-Valine <=> 3-Methyl-2-oxobutanoic acid. Reaction R01214 (AFK66_018905), as in step 5 of reaction sequence 2.
(2) 3-Methyl-2-oxobutanoic acid <=> 2-Dehydropantoate. 5,10-Methylenetetrahydrofolate + 3-Methyl-2-oxobutanoic acid + H2O <=> Tetrahydrofolate + 2-Dehydropantoate (R01226, EC 2.1.2.11). Catalysed by 3-methyl-2-oxobutanoate hydroxymethyltransferase: panB (AFK66_015855).
(3) 2-Dehydropantoate <=> (R)-Pantoate. (R)-Pantoate + NADP+ <=> 2-Dehydropantoate + NADPH + H+ (R02472, EC 1.1.1.169). Catalysed by 2-dehydropantoate 2-reductase: AFK66_014735.
(4) New starting compound: L-Aspartate <=> beta-Alanine. L-Aspartate <=> beta-Alanine + CO2 (R00489, EC 4.1.1.11). Catalysed by aspartate 1-decarboxylase: AFK66_015865.
(5) (R)-Pantoate + beta-Alanine <=> Pantothenate. ATP + (R)-Pantoate + beta-Alanine <=> AMP + Diphosphate + Pantothenate (R02473, EC 6.3.2.1). Catalysed by pantoate--beta-alanine ligase: panC (AFK66_015860).

Reaction sequence 17:
(1) 3-Methyl-2-oxobutanoic acid + Acetyl-CoA <=> alpha-Isopropylmalate. alpha-Isopropylmalate + CoA <=> Acetyl-CoA + 3-Methyl-2-oxobutanoic acid + H2O (R01213, EC 2.3.3.13). Catalysed by 2-isopropylmalate synthase: AFK66_016205.
(2) alpha-Isopropylmalate <=> (2R,3S)-3-Isopropylmalate. alpha-Isopropylmalate <=> 2-Isopropylmaleate + H2O (R03968, EC 4.2.1.33). Catalysed by 3-isopropylmalate/(R)-2-methylmalate dehydratase large subunit: AFK66_016215; 3-isopropylmalate/(R)-2-methylmalate dehydratase small subunit: leuD (AFK66_016220). Then: (2R,3S)-3-Isopropylmalate <=> 2-Isopropylmaleate + H2O (R04001, EC 4.2.1.33). Catalysed by 3-isopropylmalate/(R)-2-methylmalate dehydratase large subunit: AFK66_016215; 3-isopropylmalate/(R)-2-methylmalate dehydratase small subunit: leuD.
(3) (2R,3S)-3-Isopropylmalate => 4-Methyl-2-oxopentanoate. (2R,3S)-3-Isopropylmalate + NAD+ <=> (2S)-2-Isopropyl-3-oxosuccinate + NADH + H+ (R04426, EC 1.1.1.85). Catalysed by 3-isopropylmalate dehydrogenase: AFK66_016210. Then: 4-Methyl-2-oxopentanoate + CO2 <=> (2S)-2-Isopropyl-3-oxosuccinate (R01652). Non-enzymatic.

Reaction sequence 18:
(1) L-Lysine <=> N6-Hydroxy-L-lysine. L-Lysine + Oxygen + NADPH + H+ <=> N6-Hydroxy-L-lysine + NADP+ + H2O (R00448, EC 1.14.13.59). Catalysed by lysine N6-hydroxylase: AFK66_020210.
(2) N6-Hydroxy-L-lysine <=> N6-Acetyl-N6-hydroxy-L-lysine. Acetyl-CoA + N6-Hydroxy-L-lysine <=> CoA + N6-Acetyl-N6-hydroxy-L-lysine (R03168, EC 2.3.1.102). Catalysed by acetyl CoA:N6-hydroxylysine acetyl transferase: AFK66_020200.
(3) N6-Acetyl-N6-hydroxy-L-lysine + Citrate <=> N2-Citryl-N6-acetyl-N6-hydroxy-L-lysine. Citrate + N6-Acetyl-N6-hydroxy-L-lysine + ATP <=> N2-Citryl-N6-acetyl-N6-hydroxy-L-lysine + AMP + Diphosphate (R10090, EC 6.3.2.38). Catalysed by N2-citryl-N6-acetyl-N6-hydroxylysine synthase: AFK66_020195.
(4) N2-Citryl-N6-acetyl-N6-hydroxy-L-lysine <=> Aerobactin. N2-Citryl-N6-acetyl-N6-hydroxy-L-lysine + N6-Acetyl-N6-hydroxy-L-lysine + ATP <=> Aerobactin + AMP + Diphosphate (R10091, EC 6.3.2.39). Catalysed by aerobactin synthase: AFK66_020205.

Reaction sequence 19:
(1) Lycopene <=> gamma-Carotene (R05341, EC 5.5.1.19). Catalysed by lycopene beta-cyclase: AFK66_020770.
(2) gamma-Carotene <=> beta-Carotene (R03824, EC 5.5.1.19). Catalysed by lycopene beta-cyclase: AFK66_020770.
(3) beta-Carotene <=> beta-Cryptoxanthin. beta-Carotene + 2 Reduced ferredoxin + H+ + Oxygen <=> beta-Cryptoxanthin + 2 Oxidized ferredoxin + H2O (R07558, EC 1.14.15.24). Catalysed by beta-carotene 3-hydroxylase: AFK66_020755.
(4) beta-Cryptoxanthin <=> Zeaxanthin. beta-Cryptoxanthin + 2 Reduced ferredoxin + H+ + Oxygen <=> Zeaxanthin + 2 Oxidized ferredoxin + H2O (R07559, EC 1.14.15.24). Catalysed by beta-carotene 3-hydroxylase: AFK66_020755.

Reaction sequence 20:
(1) Chorismate <=> Prephenate (R01715, EC 5.4.99.5). Catalysed by chorismate mutase / prephenate dehydratase: pheA (AFK66_004260); chorismate mutase / prephenate dehydrogenase: tyrA (AFK66_004250).
(2) Prephenate <=> Phenylpyruvate. Prephenate <=> Phenylpyruvate + H2O + CO2 (R01373, EC 4.2.1.51). Catalysed by chorismate mutase / prephenate dehydratase: pheA.
(3) Phenylpyruvate <=> L-Phenylalanine. L-Phenylalanine + 2-Oxoglutarate <=> Phenylpyruvate + L-Glutamate (R00694, EC 2.6.1.1, 2.6.1.57, 2.6.1.9). Catalysed by aspartate aminotransferase: AFK66_012600; histidinol-phosphate aminotransferase: AFK66_006990; aromatic-amino-acid transaminase: AFK66_002155.

Reaction sequence 21:
(1) Dimethylallyl diphosphate + Isopentenyl diphosphate <=> Geranyl diphosphate. Dimethylallyl diphosphate + Isopentenyl diphosphate <=> Diphosphate + Geranyl diphosphate (R01658, EC 2.5.1.1). Catalysed by farnesyl diphosphate synthase: AFK66_014755; geranylgeranyl diphosphate synthase, type II: AFK66_020785.
(2) Geranyl diphosphate + Isopentenyl diphosphate <=> trans,trans-Farnesyl diphosphate. Geranyl diphosphate + Isopentenyl diphosphate <=> Diphosphate + trans,trans-Farnesyl diphosphate (R02003, EC 2.5.1.10). Catalysed by farnesyl diphosphate synthase: AFK66_014755; geranylgeranyl diphosphate synthase, type II: AFK66_020785.
(3) trans,trans-Farnesyl diphosphate + Isopentenyl diphosphate <=> Geranylgeranyl diphosphate. trans,trans-Farnesyl diphosphate + Isopentenyl diphosphate <=> Diphosphate + Geranylgeranyl diphosphate (R02061, EC 2.5.1.29). Catalysed by geranylgeranyl diphosphate synthase, type II: AFK66_020785.

Reaction sequence 22:
(1) L-Serine <=> O-Acetyl-L-serine. L-Serine + Acetyl-CoA <=> O-Acetyl-L-serine + CoA (R00586, EC 2.3.1.30). Catalysed by serine O-acetyltransferase: cysE (AFK66_000495).
(2) O-Acetyl-L-serine + Hydrogen sulfide <=> L-Cysteine. O-Acetyl-L-serine + Hydrogen sulfide <=> L-Cysteine + Acetate (R00897, EC 2.5.1.47). Catalysed by cysteine synthase: AFK66_005090, AFK66_014600.

Reaction sequence 23 (genes listed for only part of it):
(1) L-Aspartate <=> 4-Phospho-L-aspartate. Reaction R00480 (AFK66_002010, thrA, metL), as in step 1 of reaction sequence 13.
(2) 4-Phospho-L-aspartate <=> L-Aspartate 4-semialdehyde. Reaction R02291 (AFK66_001250), as in step 2 of reaction sequence 13.
(3) L-Aspartate 4-semialdehyde <=> (2S,4S)-4-Hydroxy-2,3,4,5-tetrahydrodipicolinate. L-Aspartate 4-semialdehyde + Pyruvate <=> (2S,4S)-4-Hydroxy-2,3,4,5-tetrahydrodipicolinate + H2O (R10147, EC 4.3.3.7). Catalysed by 4-hydroxy-tetrahydrodipicolinate synthase: AFK66_004795, AFK66_023605.
(4) (2S,4S)-4-Hydroxy-2,3,4,5-tetrahydrodipicolinate <=> 2,3,4,5-Tetrahydrodipicolinate. 2,3,4,5-Tetrahydrodipicolinate + NAD+ + H2O <=> (2S,4S)-4-Hydroxy-2,3,4,5-tetrahydrodipicolinate + NADH + H+ (R04198, EC 1.17.1.8). Catalysed by 4-hydroxy-tetrahydrodipicolinate reductase: AFK66_016370. Alternatively: 2,3,4,5-Tetrahydrodipicolinate + NADP+ + H2O <=> (2S,4S)-4-Hydroxy-2,3,4,5-tetrahydrodipicolinate + NADPH + H+ (R04199, EC 1.17.1.8). Catalysed by 4-hydroxy-tetrahydrodipicolinate reductase: AFK66_016370.
(5) 2,3,4,5-Tetrahydrodipicolinate <=> LL-2,6-Diaminoheptanedioate. Reaction R07613. No gene is listed for this step.
(6) LL-2,6-Diaminoheptanedioate <=> meso-2,6-Diaminoheptanedioate (R02735, EC 5.1.1.7). Catalysed by diaminopimelate epimerase: dapF (AFK66_018730).
(7) meso-2,6-Diaminoheptanedioate <=> L-Lysine. meso-2,6-Diaminoheptanedioate <=> L-Lysine + CO2 (R00451, EC 4.1.1.20). Catalysed by diaminopimelate decarboxylase: AFK66_003495.

Reaction sequence 24 (genes listed for only part of it):
(1) Ammonia <=> L-Glutamine. ATP + L-Glutamate + Ammonia <=> ADP + Orthophosphate + L-Glutamine (R00253, EC 6.3.1.2). Catalysed by glutamine synthetase: glnA (AFK66_000160).
(2) L-Glutamine <=> Carbamoyl phosphate. 2 ATP + L-Glutamine + HCO3- + H2O <=> 2 ADP + Orthophosphate + L-Glutamate + Carbamoyl phosphate (R00575, EC 6.3.5.5). Catalysed by carbamoyl-phosphate synthase large subunit: carB (AFK66_016360); carbamoyl-phosphate synthase small subunit: AFK66_016365.
(3) Carbamoyl phosphate <=> L-Citrulline. Carbamoyl phosphate + L-Ornithine <=> Orthophosphate + L-Citrulline (R01398, EC 2.1.3.3). Catalysed by ornithine carbamoyltransferase: AFK66_017180, AFK66_017200.
(4) L-Citrulline <=> N-(L-Arginino)succinate. ATP + L-Citrulline + L-Aspartate <=> AMP + Diphosphate + N-(L-Arginino)succinate (R01954, EC 6.3.4.5). Catalysed by argininosuccinate synthase: AFK66_019010.
(5) N-(L-Arginino)succinate <=> L-Arginine. N-(L-Arginino)succinate <=> Fumarate + L-Arginine (R01086, EC 4.3.2.1). Catalysed by argininosuccinate lyase: AFK66_019005.
(6) L-Arginine <=> CO2 + Ammonia. Reaction R13308. No gene is listed for this step.

Reaction sequence 25 (genes listed for only part of it):
(1) D-Glucose 1-phosphate <=> dTDP-glucose. dTTP + D-Glucose 1-phosphate <=> Diphosphate + dTDP-glucose (R02328, EC 2.7.7.24). Catalysed by glucose-1-phosphate thymidylyltransferase: AFK66_023105.
(2) dTDP-glucose <=> dTDP-4-oxo-6-deoxy-D-glucose. dTDP-glucose <=> dTDP-4-oxo-6-deoxy-D-glucose + H2O (R06513, EC 4.2.1.46). Catalysed by dTDP-glucose 4,6-dehydratase: AFK66_023110.
(3) dTDP-4-oxo-6-deoxy-D-glucose <=> dTDP-4-dehydro-beta-L-rhamnose. Reaction R06514. No gene is listed for this step.
(4) dTDP-4-dehydro-beta-L-rhamnose <=> dTDP-L-rhamnose. Reaction R02777. No gene is listed for this step.

Reaction sequence 26 (genes listed for only part of it):
(1) Lycopene <=> delta-Carotene. Reaction R06963. No gene is listed for this step.
(2) delta-Carotene <=> alpha-Carotene (R06962, EC 5.5.1.19). Catalysed by lycopene beta-cyclase: AFK66_020770.
(3) alpha-Carotene <=> Zeinoxanthin. alpha-Carotene + 2 Reduced ferredoxin + H+ + Oxygen <=> Zeinoxanthin + 2 Oxidized ferredoxin + H2O (R07530, EC 1.14.15.24). Catalysed by beta-carotene 3-hydroxylase: AFK66_020755.
(4) Zeinoxanthin <=> Lutein. Reaction R07531. No gene is listed for this step.

Further reactions:
3-Oxo-OPC8-CoA <=> OPC6-CoA. OPC6-CoA + Acetyl-CoA <=> CoA + 3-Oxo-OPC8-CoA (R07891, EC 2.3.1.16). Catalysed by acetyl-CoA acyltransferase: fadI (AFK66_005815), fadA (AFK66_018560).
3-Oxo-OPC6-CoA <=> OPC4-CoA. OPC4-CoA + Acetyl-CoA <=> CoA + 3-Oxo-OPC6-CoA (R07895, EC 2.3.1.16). Catalysed by acetyl-CoA acyltransferase: fadI, fadA.
3-Oxo-OPC4-CoA <=> (+)-7-Isojasmonic acid CoA. (+)-7-Isojasmonic acid CoA + Acetyl-CoA <=> CoA + 3-Oxo-OPC4-CoA (R07899, EC 2.3.1.16). Catalysed by acetyl-CoA acyltransferase: fadI, fadA.
Acetyl-CoA <=> Acetoacetyl-CoA. 2 Acetyl-CoA <=> CoA + Acetoacetyl-CoA (R00238, EC 2.3.1.16, 2.3.1.9). Catalysed by acetyl-CoA C-acetyltransferase: AFK66_003430; acetyl-CoA acyltransferase: fadI, fadA.
trans-Anhydromevalonate 5-phosphate <=> Isopentenyl phosphate. trans-Anhydromevalonate 5-phosphate <=> Isopentenyl phosphate + CO2 (R12895, EC 4.1.1.126). Catalysed by flavin prenyltransferase: AFK66_005930.
2-Phosphoglycolate <=> Glycolate. 2-Phosphoglycolate + H2O <=> Glycolate + Orthophosphate (R01334, EC 3.1.3.18). Catalysed by phosphoglycolate phosphatase: AFK66_001475.
Hydrogen peroxide <=> Oxygen. 2 Hydrogen peroxide <=> Oxygen + 2 H2O (R00009, EC 1.11.1.6). Catalysed by catalase: katE (AFK66_011220).
Glycine <=> L-Serine. 5,10-Methylenetetrahydrofolate + Glycine + H2O <=> Tetrahydrofolate + L-Serine (R00945, EC 2.1.2.1). Catalysed by glycine hydroxymethyltransferase: AFK66_004515.
Hydroxypyruvate <=> D-Glycerate. D-Glycerate + NAD+ <=> Hydroxypyruvate + NADH + H+ (R01388, EC 1.1.1.81). Catalysed by glyoxylate/hydroxypyruvate/2-ketogluconate reductase: AFK66_000750; glyoxylate/hydroxypyruvate reductase: ghrA (AFK66_022495).
Hydroxypyruvate <=> D-Glycerate. D-Glycerate + NADP+ <=> Hydroxypyruvate + NADPH + H+ (R01392, EC 1.1.1.79, 1.1.1.81). Catalysed by glyoxylate/hydroxypyruvate/2-ketogluconate reductase: AFK66_000750; glyoxylate/hydroxypyruvate reductase: ghrA.
Glycine <=> Ammonia. Glycine + Tetrahydrofolate + NAD+ <=> 5,10-Methylenetetrahydrofolate + Ammonia + CO2 + NADH + H+ (R01221, EC 1.4.1.27). Catalysed by glycine cleavage system P protein (glycine dehydrogenase): AFK66_003335; dihydrolipoyl dehydrogenase: AFK66_015950; glycine cleavage system T protein (aminomethyltransferase): gcvT (AFK66_003325); glycine cleavage system H protein: AFK66_003330.
D-Fructose 6-phosphate <=> D-Mannose 6-phosphate. D-Mannose 6-phosphate <=> D-Fructose 6-phosphate (R00772, EC 5.3.1.8). Catalysed by mannose-6-phosphate isomerase: AFK66_008815, AFK66_010315.
D-Mannose 6-phosphate <=> D-Mannose 1-phosphate (R01818, EC 5.4.2.8). Catalysed by phosphomannomutase: AFK66_006855.
D-Mannose 1-phosphate <=> GDP-mannose. GTP + D-Mannose 1-phosphate <=> Diphosphate + GDP-mannose (R00885, EC 2.7.7.13). Catalysed by mannose-1-phosphate guanylyltransferase: cpsB (AFK66_006850).
Anthraniloyl-CoA <=> 2-Methylquinolin-4-ol. Anthraniloyl-CoA + 2 Malonyl-CoA <=> 2-Methylquinolin-4-ol + 3 CO2 + 3 CoA (R12049, EC 2.3.1.-). Catalysed by acyl carrier protein: AFK66_012000.
Indoleglycerol phosphate <=> Indole. Indoleglycerol phosphate <=> Indole + D-Glyceraldehyde 3-phosphate (R02340, EC 4.2.1.20). Catalysed by tryptophan synthase alpha chain: AFK66_008445; tryptophan synthase beta chain: AFK66_008450.
L-Methionine <=> S-Adenosyl-L-methionine. Orthophosphate + Diphosphate + S-Adenosyl-L-methionine <=> ATP + L-Methionine + H2O (R00177, EC 2.5.1.6). Catalysed by S-adenosylmethionine synthetase: AFK66_003215.
Canthaxanthin <=> Phoenicoxanthin. Canthaxanthin + 2 Reduced ferredoxin + H+ + Oxygen <=> Phoenicoxanthin + 2 Oxidized ferredoxin + H2O (R07568, EC 1.14.15.24). Catalysed by beta-carotene 3-hydroxylase: AFK66_020755.
Phoenicoxanthin <=> Astaxanthin. Phoenicoxanthin + 2 Reduced ferredoxin + H+ + Oxygen <=> Astaxanthin + 2 Oxidized ferredoxin + H2O (R07572, EC 1.14.15.24). Catalysed by beta-carotene 3-hydroxylase: AFK66_020755.
Prephenate <=> L-Arogenate. Oxaloacetate + L-Arogenate <=> L-Aspartate + Prephenate (R01731, EC 2.6.1.57). Catalysed by aromatic-amino-acid transaminase: AFK66_002155.
L-Arogenate <=> L-Phenylalanine. L-Arogenate <=> L-Phenylalanine + H2O + CO2 (R00691, EC 4.2.1.51). Catalysed by chorismate mutase / prephenate dehydratase: pheA.
L-Lysine <=> Cadaverine. L-Lysine <=> Cadaverine + CO2 (R00462, EC 4.1.1.18). Catalysed by lysine decarboxylase: AFK66_015640.
L-Glutamate + L-Cysteine => gamma-L-Glutamyl-L-cysteine. ATP + L-Glutamate + L-Cysteine <=> ADP + Orthophosphate + gamma-L-Glutamyl-L-cysteine (R00894, EC 6.3.2.2). Catalysed by glutamate---cysteine ligase: AFK66_004010.
trans,trans-Farnesyl diphosphate <=> di-trans,poly-cis-Undecaprenyl diphosphate. trans,trans-Farnesyl diphosphate + 8 Isopentenyl diphosphate <=> di-trans,poly-cis-Undecaprenyl diphosphate + 8 Diphosphate (R06447, EC 2.5.1.31). Catalysed by undecaprenyl diphosphate synthase: AFK66_015705.
trans,trans-Farnesyl diphosphate <=> all-trans-Octaprenyl diphosphate. trans,trans-Farnesyl diphosphate + 5 Isopentenyl diphosphate <=> all-trans-Octaprenyl diphosphate + 5 Diphosphate (R09248, EC 2.5.1.90). Catalysed by octaprenyl-diphosphate synthase: AFK66_017885.
Acyl-carrier protein + Malonyl-CoA <=> Malonyl-[acyl-carrier protein]. Malonyl-CoA + Acyl-carrier protein <=> CoA + Malonyl-[acyl-carrier protein] (R01626, EC 2.3.1.39). Catalysed by [acyl-carrier-protein] S-malonyltransferase: AFK66_012010.
Acetyl-CoA <=> Malonyl-CoA. ATP + Acetyl-CoA + HCO3- <=> ADP + Orthophosphate + Malonyl-CoA (R00742, EC 6.4.1.2). Catalysed by acetyl-CoA carboxylase, biotin carboxylase subunit: AFK66_018220; acetyl-CoA carboxylase carboxyl transferase subunit alpha: AFK66_015650; acetyl-CoA carboxylase carboxyl transferase subunit beta: AFK66_005905; acetyl-CoA carboxylase biotin carboxyl carrier protein: AFK66_018215.
Acetate <=> Acetyl-CoA. ATP + Acetate + CoA <=> AMP + Diphosphate + Acetyl-CoA (R00235, EC 6.2.1.1). Catalysed by acetyl-CoA synthetase: AFK66_020525.
Propanoyl-CoA + Acetyl-CoA <=> 2-Methylacetoacetyl-CoA. Propanoyl-CoA + Acetyl-CoA <=> CoA + 2-Methylacetoacetyl-CoA (R00927, EC 2.3.1.16). Catalysed by acetyl-CoA acyltransferase: fadI, fadA.
cis-beta-D-Glucosyl-2-hydroxycinnamate <=> cis-2-Hydroxycinnamate. cis-beta-D-Glucosyl-2-hydroxycinnamate + H2O <=> cis-2-Hydroxycinnamate + D-Glucose (R04998, EC 3.2.1.21). Catalysed by beta-glucosidase: AFK66_006570.
Acetaldehyde <=> Acetate. Acetaldehyde + NADP+ + H2O <=> Acetate + NADPH + H+ (R00711, EC 1.2.1.-). Catalysed by aldehyde dehydrogenase: AFK66_008825.
Malonyl-CoA <=> Dodecanoyl-[acyl-carrier protein]. Malonyl-CoA + Acetyl-CoA <=> Dodecanoyl-[acyl-carrier protein] (R11671). Catalysed by 3-oxoacyl-[acyl-carrier protein] reductase: fabG (AFK66_012005), AFK66_021870, AFK66_021875; enoyl-[acyl-carrier protein] reductase I: AFK66_008605; [acyl-carrier-protein] S-malonyltransferase: AFK66_012010.
L-Aspartate <=> Oxaloacetate. L-Aspartate + 2-Oxoglutarate <=> Oxaloacetate + L-Glutamate (R00355, EC 2.6.1.1). Catalysed by aspartate aminotransferase: AFK66_012600.
Oxaloacetate <=> Phosphoenolpyruvate. ATP + Oxaloacetate <=> ADP + Phosphoenolpyruvate + CO2 (R00341, EC 4.1.1.49). Catalysed by phosphoenolpyruvate carboxykinase (ATP): AFK66_001385.
Pyruvate <=> Phosphoenolpyruvate. ATP + Pyruvate + H2O <=> AMP + Phosphoenolpyruvate + Orthophosphate (R00199, EC 2.7.9.2). Catalysed by pyruvate, water dikinase: AFK66_011025.
Pyruvate <=> Phosphoenolpyruvate. ATP + Pyruvate <=> ADP + Phosphoenolpyruvate (R00200, EC 2.7.1.40). Catalysed by pyruvate kinase: AFK66_007675, AFK66_010950.
Pyruvate <=> Acetyl-CoA. Pyruvate + CoA + NAD+ <=> Acetyl-CoA + CO2 + NADH + H+ (R00209, EC 1.2.1.104). Catalysed by pyruvate dehydrogenase E1 component: aceE (AFK66_015960); dihydrolipoyl dehydrogenase: AFK66_015950; pyruvate dehydrogenase E2 component (dihydrolipoyllysine-residue acetyltransferase): aceF (AFK66_015955).
Pyruvate <=> Acetyl-CoA. 2 Reduced ferredoxin + Acetyl-CoA + CO2 + 2 H+ <=> 2 Oxidized ferredoxin + Pyruvate + CoA (R01196, EC 1.2.7.1). Catalysed by pyruvate-ferredoxin/flavodoxin oxidoreductase: AFK66_008845.
4-Coumarate <=> 4-Hydroxystyrene. 4-Coumarate <=> 4-Hydroxystyrene + CO2 (R02952, EC 4.1.1.102). Catalysed by flavin prenyltransferase: AFK66_005930.
Sinapyl alcohol <=> Syringyl lignin (R03919, EC 1.11.1.21). Catalysed by catalase-peroxidase: AFK66_003110.
L-Tyrosine <=> 3-(4-Hydroxyphenyl)pyruvate. L-Tyrosine + 2-Oxoglutarate <=> 3-(4-Hydroxyphenyl)pyruvate + L-Glutamate (R00734, EC 2.6.1.1, 2.6.1.57, 2.6.1.9). Catalysed by aspartate aminotransferase: AFK66_012600; histidinol-phosphate aminotransferase: AFK66_006990; aromatic-amino-acid transaminase: AFK66_002155.
Coniferyl alcohol <=> Guaiacyl lignin (R02596, EC 1.11.1.21). Catalysed by catalase-peroxidase: AFK66_003110.
4-Coumaryl alcohol <=> p-Hydroxyphenyl lignin (R04007, EC 1.11.1.21). Catalysed by catalase-peroxidase: AFK66_003110.
all-trans-Neurosporene <=> beta-Zeacarotene (R04801, EC 5.5.1.19). Catalysed by lycopene beta-cyclase: AFK66_020770.
Dimethylallyl diphosphate <=> tRNA containing 6-isopentenyladenosine. Dimethylallyl diphosphate + tRNA adenine <=> Diphosphate + tRNA containing 6-isopentenyladenosine (R01122, EC 2.5.1.75). Catalysed by tRNA dimethylallyltransferase: miaA (AFK66_002460).
Dimethylallyl diphosphate <=> 1-Hydroxy-2-methyl-2-butenyl 4-diphosphate. Dimethylallyl diphosphate + 2 Oxidized ferredoxin + H2O <=> 1-Hydroxy-2-methyl-2-butenyl 4-diphosphate + 2 Reduced ferredoxin + 2 H+ (R08210, EC 1.17.7.4). Catalysed by 4-hydroxy-3-methylbut-2-en-1-yl diphosphate reductase: ispH.
Menaquinone <=> Menaquinol. Menaquinone + H+ + NADH <=> Menaquinol + NAD+ (R02964, EC 1.6.5.2). Catalysed by NAD(P)H dehydrogenase (quinone): AFK66_008095; NAD(P)H dehydrogenase (quinone): AFK66_012390; NAD(P)H dehydrogenase (quinone): AFK66_002620.
Isochorismate <=> (2S,3S)-2,3-Dihydro-2,3-dihydroxybenzoate. Isochorismate + H2O <=> (2S,3S)-2,3-Dihydro-2,3-dihydroxybenzoate + Pyruvate (R03037, EC 3.3.2.1). Catalysed by bifunctional isochorismate lyase / aryl carrier protein: AFK66_004940.
(2S,3S)-2,3-Dihydro-2,3-dihydroxybenzoate <=> 2,3-Dihydroxybenzoate. (2S,3S)-2,3-Dihydro-2,3-dihydroxybenzoate + NAD+ <=> 2,3-Dihydroxybenzoate + NADH + H+ (R01505, EC 1.3.1.28). Catalysed by 2,3-dihydro-2,3-dihydroxybenzoate dehydrogenase: AFK66_004945.
2,3-Dihydroxybenzoate <=> Enterochelin. 6 ATP + 3 2,3-Dihydroxybenzoate + 3 L-Serine <=> Enterochelin + 6 AMP + 6 Diphosphate (R07644, EC 6.3.2.14). Catalysed by bifunctional isochorismate lyase / aryl carrier protein: AFK66_004940; enterobactin synthetase component D / holo-[acyl-carrier protein] synthase: AFK66_014090; 2,3-dihydroxybenzoate---[aryl-carrier protein] ligase: entE (AFK66_004935); L-serine---[L-seryl-carrier protein] ligase: entF (AFK66_014070).
Phylloquinol <=> Phylloquinone. Phylloquinone + NADH + H+ <=> Phylloquinol + NAD+ (R03816, EC 1.6.5.2). Catalysed by NAD(P)H dehydrogenase (quinone): AFK66_008095; NAD(P)H dehydrogenase (quinone): AFK66_012390; NAD(P)H dehydrogenase (quinone): AFK66_002620.
(S)-2-Acetolactate <=> (R)-Acetoin. (S)-2-Acetolactate <=> (R)-Acetoin + CO2 (R02948, EC 4.1.1.5). Catalysed by acetolactate decarboxylase: AFK66_005240.
Diacetyl <=> (S)-Acetoin. Diacetyl + NADH + H+ <=> (S)-Acetoin + NAD+ (R09078, EC 1.1.1.304). Catalysed by meso-butanediol dehydrogenase / (S,S)-butanediol dehydrogenase / diacetyl reductase: AFK66_005250; meso-butanediol dehydrogenase / (S,S)-butanediol dehydrogenase / diacetyl reductase: AFK66_009830.
L-Valine <=> 3-Methyl-2-oxobutanoic acid. L-Valine + Pyruvate <=> 3-Methyl-2-oxobutanoic acid + L-Alanine (R01215, EC 2.6.1.66). Catalysed by valine--pyruvate aminotransferase: avtA (AFK66_000655); alanine-synthesizing transaminase: AFK66_006045.
2-Oxoglutarate <=> Succinyl-CoA. 2-Oxoglutarate + CoA + NAD+ <=> Succinyl-CoA + CO2 + NADH + H+ (R08549, EC 1.2.1.105). Catalysed by 2-oxoglutarate dehydrogenase E1 component: AFK66_013570; dihydrolipoyl dehydrogenase: AFK66_015950; 2-oxoglutarate dehydrogenase E2 component (dihydrolipoamide succinyltransferase): AFK66_013565.
L-Glutamate <=> 2-Oxoglutarate. 2 L-Glutamate + NADP+ <=> L-Glutamine + 2-Oxoglutarate + NADPH + H+ (R00114, EC 1.4.1.13). Catalysed by glutamate synthase (NADPH) large chain: gltB (AFK66_018010); glutamate synthase (NADPH) small chain: AFK66_018005.
L-Glutamate <=> L-Glutamyl 5-phosphate. ATP + L-Glutamate <=> ADP + L-Glutamyl 5-phosphate (R00239, EC 2.7.2.11). Catalysed by glutamate 5-kinase: AFK66_015425.
L-Glutamate <=> N-Acetyl-L-glutamate. Acetyl-CoA + L-Glutamate <=> CoA + N-Acetyl-L-glutamate (R00259, EC 2.3.1.1). Catalysed by amino-acid N-acetyltransferase: AFK66_003625.
N-Acetyl-L-glutamate <=> N-Acetyl-L-glutamate 5-phosphate. ATP + N-Acetyl-L-glutamate <=> ADP + N-Acetyl-L-glutamate 5-phosphate (R02649, EC 2.7.2.8). Catalysed by acetylglutamate kinase: AFK66_019015.
Uroporphyrinogen I <=> Coproporphyrinogen I. Uroporphyrinogen I <=> Coproporphyrinogen I + 4 CO2 (R04972, EC 4.1.1.37). Catalysed by uroporphyrinogen decarboxylase: hemE.
Heme <=> Heme O. Heme + H2O + trans,trans-Farnesyl diphosphate <=> Heme O + Diphosphate (R07411, EC 2.5.1.141). Catalysed by heme o synthase: AFK66_014720.
3-Phospho-D-glycerate <=> 3-Phospho-D-glyceroyl phosphate. ATP + 3-Phospho-D-glycerate <=> ADP + 3-Phospho-D-glyceroyl phosphate (R01512, EC 2.7.2.3). Catalysed by phosphoglycerate kinase: AFK66_003250.
3-Phospho-D-glycerate <=> 3-Phosphonooxypyruvate. 3-Phospho-D-glycerate + NAD+ <=> 3-Phosphonooxypyruvate + NADH + H+ (R01513, EC 1.1.1.95). Catalysed by D-3-phosphoglycerate dehydrogenase / 2-oxoglutarate reductase: AFK66_003285.
L-Serine <=> Pyruvate. L-Serine <=> Pyruvate + Ammonia (R00220, EC 4.3.1.17, 4.3.1.19). Catalysed by L-serine dehydratase: AFK66_003690, AFK66_007880; threonine dehydratase: AFK66_018895.
L-Serine <=> O-Phospho-L-serine. O-Phospho-L-serine + H2O <=> L-Serine + Orthophosphate (R00582, EC 3.1.3.3). Catalysed by phosphoserine phosphatase: serB (AFK66_016680).
O-Phospho-L-serine <=> 3-Phosphonooxypyruvate. O-Phospho-L-serine + 2-Oxoglutarate <=> 3-Phosphonooxypyruvate + L-Glutamate (R04173, EC 2.6.1.52). Catalysed by phosphoserine aminotransferase: AFK66_012710.
L-Serine <=> L-Cysteine. L-Serine + Hydrogen sulfide <=> L-Cysteine + H2O (R00891, EC 4.2.1.22). Catalysed by cystathionine beta-synthase: AFK66_014265.
L-Serine <=> L-Cystathionine. L-Serine + L-Homocysteine <=> L-Cystathionine + H2O (R01290, EC 4.2.1.22). Catalysed by cystathionine beta-synthase: AFK66_014265.
L-Cystathionine <=> L-Cysteine. L-Cystathionine + H2O <=> L-Cysteine + Ammonia + 2-Oxobutanoate (R01001, EC 4.4.1.1). Catalysed by cystathionine gamma-lyase: AFK66_014260.
L-Cystathionine <=> L-Homocysteine. L-Cystathionine + H2O <=> L-Homocysteine + Ammonia + Pyruvate (R01286, EC 4.4.1.13). Catalysed by cysteine-S-conjugate beta-lyase: AFK66_002915; cysteine-S-conjugate beta-lyase: AFK66_007570, AFK66_010395.
L-Homocysteine <=> L-Methionine. 5-Methyltetrahydrofolate + L-Homocysteine <=> Tetrahydrofolate + L-Methionine (R00946, EC 2.1.1.13). Catalysed by 5-methyltetrahydrofolate--homocysteine methyltransferase: metH (AFK66_001945).
2-(2'-Methylthio)ethylmalic acid <=> 3-(2'-Methylthio)ethylmalic acid (R08620, EC 4.2.1.170). Catalysed by 3-isopropylmalate/(R)-2-methylmalate dehydratase large subunit: AFK66_016215.
2-Oxo-5-methylthiopentanoic acid <=> Homomethionine. 2-Oxo-5-methylthiopentanoic acid + L-Amino acid <=> Homomethionine + 2-Oxo acid (R08622, EC 2.6.1.-). Catalysed by branched-chain amino acid aminotransferase: AFK66_018905.
L-Homocysteine <=> L-Methionine. 5-Methyltetrahydropteroyltri-L-glutamate + L-Homocysteine <=> Tetrahydropteroyltri-L-glutamate + L-Methionine (R04405, EC 2.1.1.14). Catalysed by 5-methyltetrahydropteroyltriglutamate--homocysteine methyltransferase: AFK66_018640.
L-Homocysteine <=> L-Methionine. S-Methyl-L-methionine + L-Homocysteine <=> 2 L-Methionine (R11063, EC 2.1.1.10). Catalysed by homocysteine S-methyltransferase: AFK66_015050.
D-Glycerate <=> 2-Phospho-D-glycerate. D-Glycerate + ATP <=> 2-Phospho-D-glycerate + ADP (R08572, EC 2.7.1.165). Catalysed by glycerate 2-kinase: AFK66_014365.
2-Phospho-D-glycerate <=> Phosphoenolpyruvate. 2-Phospho-D-glycerate <=> Phosphoenolpyruvate + H2O (R00658, EC 4.2.1.11). Catalysed by enolase 1/2/3: eno (AFK66_003755).
2-Phospho-D-glycerate <=> 3-Phospho-D-glycerate (R01518, EC 5.4.2.11, 5.4.2.12). Catalysed by 2,3-bisphosphoglycerate-dependent phosphoglycerate mutase: gpmA (AFK66_013430); 2,3-bisphosphoglycerate-independent phosphoglycerate mutase: AFK66_000470; 2,3-bisphosphoglycerate-dependent phosphoglycerate mutase: AFK66_016575.
Ammonia <=> Carbamoyl phosphate. ATP + Ammonia + HCO3- <=> ADP + Carbamoyl phosphate + H2O (R00150, EC 2.7.2.2). Catalysed by carbamate kinase: AFK66_017195.
Ammonia <=> L-Glutamine. L-Glutamine + H2O <=> L-Glutamate + Ammonia (R00256, EC 6.3.5.5). Catalysed by carbamoyl-phosphate synthase large subunit: carB; carbamoyl-phosphate synthase small subunit: AFK66_016365.
L-Proline <=> (S)-1-Pyrroline-5-carboxylate. L-Proline + NAD+ <=> (S)-1-Pyrroline-5-carboxylate + NADH + H+ (R01248, EC 1.5.1.2). Catalysed by pyrroline-5-carboxylate reductase: AFK66_014935.
L-Proline <=> (S)-1-Pyrroline-5-carboxylate. L-Proline + NADP+ <=> (S)-1-Pyrroline-5-carboxylate + NADPH + H+ (R01251, EC 1.5.1.2). Catalysed by pyrroline-5-carboxylate reductase: AFK66_014935.
L-Proline <=> (S)-1-Pyrroline-5-carboxylate. L-Proline + Quinone <=> (S)-1-Pyrroline-5-carboxylate + Hydroquinone (R01253, EC 1.5.5.2). Catalysed by RHH-type transcriptional regulator, proline utilization regulon repressor / proline dehydrogenase / delta 1-pyrroline-5-carboxylate dehydrogenase: putA (AFK66_012340).
ATP + Glycerol <=> ADP + sn-Glycerol 3-phosphate (R00847, EC 2.7.1.30). Catalysed by glycerol kinase: glpK (AFK66_019135).
Links Glycerol and Glycerone. Glycerol + NAD+ <=> Glycerone + NADH + H+ (R01034, EC 1.1.1.6). Catalysed by glycerol dehydrogenase: gldA (AFK66_016985).
Phosphatidate <=> CDP-diacylglycerol. CDP-diacylglycerol + H2O <=> CMP + Phosphatidate (R01797, EC 3.6.1.26). Catalysed by CDP-diacylglycerol pyrophosphatase: AFK66_000535.
CDP-diacylglycerol <=> Phosphatidylserine. CDP-diacylglycerol + L-Serine <=> CMP + Phosphatidylserine (R01800, EC 2.7.8.8). Catalysed by CDP-diacylglycerol---serine O-phosphatidyltransferase: pssA (AFK66_004350).
Phosphatidylserine <=> Phosphatidylethanolamine. Phosphatidylserine <=> Phosphatidylethanolamine + CO2 (R02055, EC 4.1.1.65). Catalysed by phosphatidylserine decarboxylase: psd (AFK66_002405).
Phosphatidate <=> CDP-diacylglycerol. CTP + Phosphatidate <=> Diphosphate + CDP-diacylglycerol (R01799, EC 2.7.7.41). Catalysed by phosphatidate cytidylyltransferase: cdsA (AFK66_015700).
Phosphatidate <=> 1-Acyl-sn-glycerol 3-phosphate. Phosphatidate + CoA <=> 1-Acyl-sn-glycerol 3-phosphate + Acyl-CoA (R02241, EC 2.3.1.51). Catalysed by 1-acyl-sn-glycerol-3-phosphate acyltransferase: AFK66_003130.
1,2-Diacyl-sn-glycerol <=> Phosphatidate. ATP + 1,2-Diacyl-sn-glycerol <=> ADP + Phosphatidate (R02240, EC 2.7.1.107). Catalysed by diacylglycerol kinase (ATP): AFK66_002095.

The pathway described above: Biosynthesis of secondary metabolites - Cronobacter malonaticus LMG 23826
KEGG pathway cmj01110
